One subsystem of iWZ663 (opencobra/m_model_collection), a genome-scale metabolic model of an organism or community that the file does not name: 145 reactions and 198 genes.
The model file names no subsystems; reactions are grouped by the subsystem or pathway that their identifiers have in BiGG, VMH, KEGG or MetaCyc, so a group may be only a fragment of its pathway.

reaction | equation | compartment | EC | gene rule | PMID
ATP synthase (four protons for one ATP), | PI [cytoplasm] + ADP [cytoplasm] + 4 H [extracellular] -> H2O [cytoplasm] + 3 H [cytoplasm] + ATP [cytoplasm] | several | - | KVU_0452 and KVU_0453 and KVU_0454 and KVU_0455 and KVU_0456 and KVU_2435 and KVU_2436 and KVU_2437 | -
cytochrome bd-I oxidase | MQL8 [cytoplasm] + 0.5 O2 [cytoplasm] + 2 H [cytoplasm] -> H2O [cytoplasm] + MQN8 [cytoplasm] + 2 H [extracellular] | several | - | (KVU_2531 and KVU_2532) or (KVU_2456 and KVU_2532) | -
peptidoglycan subunit synthesis, | UAAGMDA [cytoplasm] -> UDCPDP [cytoplasm] + PEPTIDO_eco [extracellular] + H [extracellular] | several | - | - | -
peptidoglyan subunit crosslinking reaction | PEPTIDO_eco [extracellular] -> PEPTX [cytoplasm] + DALA [extracellular] | several | - | - | -
general L-amino acid ABC transport system (D-ala) | DALA [extracellular] + H2O [cytoplasm] + ATP [cytoplasm] -> PI [cytoplasm] + H [cytoplasm] + ADP [cytoplasm] + DALA [cytoplasm] | several | - | KVU_2065 and KVU_2067 and KVU_2068 and KVU_2069 | -
ammonium transport | NH3 [extracellular] -> NH3 [cytoplasm] | several | - | KVU_0065 | -
shikimate transport via proton symport | H [extracellular] + SME [extracellular] -> SME [cytoplasm] + H [cytoplasm] | several | - | KVU_0809 | -
phosphate transport in/out via proton symporter | PI [cytoplasm] + H [cytoplasm] <-> H [extracellular] + PI [extracellular] | several | - | KVU_1298 | -
succinate transporter in/out via proton symport | SUCC [extracellular] + H [extracellular] <-> H [cytoplasm] + SUCC [cytoplasm] | several | - | KVU_1302 | -
fumarate transport in/out via proton symport | H [extracellular] + FUM [extracellular] <-> FUM [cytoplasm] + H [cytoplasm] | several | - | KVU_1302 | -
L-malate transport in/out via proton symport | MAL [extracellular] + H [extracellular] <-> MAL [cytoplasm] + H [cytoplasm] | several | - | KVU_1302 | -
benzoate transport via proton symport | H [extracellular] + BA [extracellular] -> H [cytoplasm] + BA [cytoplasm] | several | - | KVU_1473 | -
sulfate transport in via proton symport | H [extracellular] + SLF [extracellular] -> SLF [cytoplasm] + H [cytoplasm] | several | - | KVU_1340 | -
aromatic amino acid exporter | PHE [extracellular] -> PHE [cytoplasm] | several | - | KVU_1626 | -
aromatic amino acid exporter | TYR [extracellular] -> TYR [cytoplasm] | several | - | KVU_1626 | -
aromatic amino acid exporter | TRP [extracellular] -> TRP [cytoplasm] | several | - | KVU_1626 | -
S-adenosyl-L-methionine transport | SAM [extracellular] -> SAM [cytoplasm] | several | - | - | -
sn-Glycerol 3-phosphate ABC transport system | GL3P [extracellular] + H2O [cytoplasm] + ATP [cytoplasm] -> PI [cytoplasm] + H [cytoplasm] + ADP [cytoplasm] + GL3P [cytoplasm] | several | - | KVU_0554 and KVU_2162 and KVU_2163 and KVU_2164 and KVU_2165 | -
alpha-glucoside ABC transport system (maltose) | H2O [cytoplasm] + MLT [extracellular] + ATP [cytoplasm] -> PI [cytoplasm] + H [cytoplasm] + ADP [cytoplasm] + MLT [cytoplasm] | several | - | KVU_1327 and KVU_1329 and KVU_1330 and KVU_1331 | -
alpha-glucoside ABC transport system (trehalose) | H2O [cytoplasm] + ATP [cytoplasm] + TRE [extracellular] -> PI [cytoplasm] + TRE [cytoplasm] + H [cytoplasm] + ADP [cytoplasm] | several | - | KVU_1327 and KVU_1329 and KVU_1330 and KVU_1331 | -
alpha-glucoside ABC transport system (sucrose) | H2O [cytoplasm] + ATP [cytoplasm] + SUC [extracellular] -> PI [cytoplasm] + SUC [cytoplasm] + H [cytoplasm] + ADP [cytoplasm] | several | - | KVU_1327 and KVU_1329 and KVU_1330 and KVU_1331 | -
thiamin ABC transport system | H2O [cytoplasm] + THME [extracellular] + ATP [cytoplasm] -> PI [cytoplasm] + THME [cytoplasm] + H [cytoplasm] + ADP [cytoplasm] | several | - | KVU_2318 and KVU_2319 and KVU_2320 | -
branched-chain amino acid transport system (val) | H2O [cytoplasm] + VAL [extracellular] + ATP [cytoplasm] -> VAL [cytoplasm] + PI [cytoplasm] + H [cytoplasm] + ADP [cytoplasm] | several | - | (KVU_0846 or KVU_1373 or KVU_1890 or KVU_PB0198) and (KVU_0847 or KVU_1374 or KVU_1888 or KVU_PB0197) and (KVU_0844 or KVU_1375 or KVU_1887) and (KVU_0848 or KVU_1377 or KVU_1885 or KVU_PB0194) and (KVU_0845 or KVU_1376 or KVU_1886 or KVU_PB0195) | -
branched-chain amino acid transport system (leu) | H2O [cytoplasm] + ATP [cytoplasm] + LEU [extracellular] -> PI [cytoplasm] + H [cytoplasm] + LEU [cytoplasm] + ADP [cytoplasm] | several | - | (KVU_0846 or KVU_1373 or KVU_1890 or KVU_PB0198) and (KVU_0847 or KVU_1374 or KVU_1888 or KVU_PB0197) and (KVU_0844 or KVU_1375 or KVU_1887) and (KVU_0848 or KVU_1377 or KVU_1885 or KVU_PB0194) and (KVU_0845 or KVU_1376 or KVU_1886 or KVU_PB0195) | -
branched-chain amino acid transport system (ile) | H2O [cytoplasm] + ATP [cytoplasm] + ILE [extracellular] -> ILE [cytoplasm] + H [cytoplasm] + ADP [cytoplasm] + PI [cytoplasm] | several | - | (KVU_0846 or KVU_1373 or KVU_1890 or KVU_PB0198) and (KVU_0847 or KVU_1374 or KVU_1888 or KVU_PB0197) and (KVU_0844 or KVU_1375 or KVU_1887) and (KVU_0848 or KVU_1377 or KVU_1885 or KVU_PB0194) and (KVU_0845 or KVU_1376 or KVU_1886 or KVU_PB0195) | -
branched-chain amino acid transport system (thr) | H2O [cytoplasm] + ATP [cytoplasm] + THR [extracellular] -> PI [cytoplasm] + H [cytoplasm] + THR [cytoplasm] + ADP [cytoplasm] | several | - | (KVU_0846 or KVU_1373 or KVU_1890 or KVU_PB0198) and (KVU_0847 or KVU_1374 or KVU_1888 or KVU_PB0197) and (KVU_0844 or KVU_1375 or KVU_1887) and (KVU_0848 or KVU_1377 or KVU_1885 or KVU_PB0194) and (KVU_0845 or KVU_1376 or KVU_1886 or KVU_PB0195) | -
branched-chain amino acid transport system (his) | H2O [cytoplasm] + ATP [cytoplasm] + HIS [extracellular] -> HIS [cytoplasm] + H [cytoplasm] + ADP [cytoplasm] + PI [cytoplasm] | several | - | (KVU_0846 or KVU_1373 or KVU_1890 or KVU_PB0198) and (KVU_0847 or KVU_1374 or KVU_1888 or KVU_PB0197) and (KVU_0844 or KVU_1375 or KVU_1887) and (KVU_0848 or KVU_1377 or KVU_1885 or KVU_PB0194) and (KVU_0845 or KVU_1376 or KVU_1886 or KVU_PB0195) | -
glutathione ABC transport system | H2O [cytoplasm] + RGT [extracellular] + ATP [cytoplasm] -> PI [cytoplasm] + RGT [cytoplasm] + H [cytoplasm] + ADP [cytoplasm] | several | - | - | -
dipeptide transport via ABC system (met-ala) | H2O [cytoplasm] + ATP [cytoplasm] + METALA [extracellular] -> PI [cytoplasm] + METALA [cytoplasm] + H [cytoplasm] + ADP [cytoplasm] | several | - | KVU_2491 and KVU_2488 and KVU_2487 and KVU_2486 and (KVU_2485 or KVU_PA0086) | -
dipeptide transport via ABC system (gly-asp) | H2O [cytoplasm] + ATP [cytoplasm] + GLYASPL [extracellular] -> PI [cytoplasm] + H [cytoplasm] + ADP [cytoplasm] + GLYASPL [cytoplasm] | several | - | KVU_2491 and KVU_2488 and KVU_2487 and KVU_2486 and (KVU_2485 or KVU_PA0086) | -
dipeptide transport via ABC system (gly-pro) | H2O [cytoplasm] + GLYPROL [extracellular] + ATP [cytoplasm] -> PI [cytoplasm] + H [cytoplasm] + ADP [cytoplasm] + GLYPROL [cytoplasm] | several | - | KVU_2491 and KVU_2488 and KVU_2487 and KVU_2486 and (KVU_2485 or KVU_PA0086) | -
dipeptide transport via ABC system (ala-gln) | H2O [cytoplasm] + ALAGLN [extracellular] + ATP [cytoplasm] -> PI [cytoplasm] + H [cytoplasm] + ADP [cytoplasm] + ALAGLN [cytoplasm] | several | - | KVU_2491 and KVU_2488 and KVU_2487 and KVU_2486 and (KVU_2485 or KVU_PA0086) | -
dipeptide transport via ABC system (ala-glu) | H2O [cytoplasm] + ATP [cytoplasm] + ALAGLU [extracellular] -> PI [cytoplasm] + ALAGLU [cytoplasm] + H [cytoplasm] + ADP [cytoplasm] | several | - | KVU_2491 and KVU_2488 and KVU_2487 and KVU_2486 and (KVU_2485 or KVU_PA0086) | -
dipeptide transport via ABC system (ala-gly) | H2O [cytoplasm] + ATP [cytoplasm] + LALAGLY [extracellular] -> PI [cytoplasm] + H [cytoplasm] + LALAGLY [cytoplasm] + ADP [cytoplasm] | several | - | KVU_2491 and KVU_2488 and KVU_2487 and KVU_2486 and (KVU_2485 or KVU_PA0086) | -
dipeptide transport via ABC system (ala-his) | H2O [cytoplasm] + ATP [cytoplasm] + ALAHIS [extracellular] -> ALAHIS [cytoplasm] + PI [cytoplasm] + H [cytoplasm] + ADP [cytoplasm] | several | - | KVU_2491 and KVU_2488 and KVU_2487 and KVU_2486 and (KVU_2485 or KVU_PA0086) | -
dipeptide transport via ABC system (ala-leu) | H2O [cytoplasm] + ATP [cytoplasm] + ALALEU [extracellular] -> PI [cytoplasm] + ALALEU [cytoplasm] + H [cytoplasm] + ADP [cytoplasm] | several | - | KVU_2491 and KVU_2488 and KVU_2487 and KVU_2486 and (KVU_2485 or KVU_PA0086) | -
dipeptide transport via ABC system (ala-thr) | H2O [cytoplasm] + ATP [cytoplasm] + ALATHR [extracellular] -> PI [cytoplasm] + ALATHR [cytoplasm] + H [cytoplasm] + ADP [cytoplasm] | several | - | KVU_2491 and KVU_2488 and KVU_2487 and KVU_2486 and (KVU_2485 or KVU_PA0086) | -
dipeptide transport via ABC system (gly-asn) | H2O [cytoplasm] + GLYASNL [extracellular] + ATP [cytoplasm] -> PI [cytoplasm] + H [cytoplasm] + ADP [cytoplasm] + GLYASNL [cytoplasm] | several | - | KVU_2491 and KVU_2488 and KVU_2487 and KVU_2486 and (KVU_2485 or KVU_PA0086) | -
dipeptide transport via ABC system (gly-gln) | H2O [cytoplasm] + ATP [cytoplasm] + GLYGLN [extracellular] -> PI [cytoplasm] + H [cytoplasm] + GLYGLN [cytoplasm] + ADP [cytoplasm] | several | - | KVU_2491 and KVU_2488 and KVU_2487 and KVU_2486 and (KVU_2485 or KVU_PA0086) | -
dipeptide transport via ABC system (gly-cys) | H2O [cytoplasm] + GLYCYS [extracellular] + ATP [cytoplasm] -> PI [cytoplasm] + H [cytoplasm] + ADP [cytoplasm] + GLYCYS [cytoplasm] | several | - | KVU_2491 and KVU_2488 and KVU_2487 and KVU_2486 and (KVU_2485 or KVU_PA0086) | -
dipeptide transport via ABC system (gly-leu) | H2O [cytoplasm] + ATP [cytoplasm] + GLYLEU [extracellular] -> GLYLEU [cytoplasm] + PI [cytoplasm] + H [cytoplasm] + ADP [cytoplasm] | several | - | KVU_2491 and KVU_2488 and KVU_2487 and KVU_2486 and (KVU_2485 or KVU_PA0086) | -
dipeptide transport via ABC system (gly-phe) | H2O [cytoplasm] + ATP [cytoplasm] + GLYPHE [extracellular] -> PI [cytoplasm] + H [cytoplasm] + GLYPHE [cytoplasm] + ADP [cytoplasm] | several | - | KVU_2491 and KVU_2488 and KVU_2487 and KVU_2486 and (KVU_2485 or KVU_PA0086) | -
dipeptide transport via ABC system (gly-tyr) | H2O [cytoplasm] + GLYTYR [extracellular] + ATP [cytoplasm] -> PI [cytoplasm] + H [cytoplasm] + ADP [cytoplasm] + GLYTYR [cytoplasm] | several | - | KVU_2491 and KVU_2488 and KVU_2487 and KVU_2486 and (KVU_2485 or KVU_PA0086) | -
dipeptide transport via ABC system (ala-asp) | H2O [cytoplasm] + ATP [cytoplasm] + ALAASP [extracellular] -> ALAASP [cytoplasm] + PI [cytoplasm] + H [cytoplasm] + ADP [cytoplasm] | several | - | KVU_2491 and KVU_2488 and KVU_2487 and KVU_2486 and (KVU_2485 or KVU_PA0086) | -
dipeptide transport via ABC system (gly-glu) | H2O [cytoplasm] + ATP [cytoplasm] + GLYGLUL [extracellular] -> PI [cytoplasm] + H [cytoplasm] + ADP [cytoplasm] + GLYGLUL [cytoplasm] | several | - | KVU_2491 and KVU_2488 and KVU_2487 and KVU_2486 and (KVU_2485 or KVU_PA0086) | -
dipeptide transport via ABC system (gly-met) | H2O [cytoplasm] + GLYMET [extracellular] + ATP [cytoplasm] -> PI [cytoplasm] + H [cytoplasm] + ADP [cytoplasm] + GLYMET [cytoplasm] | several | - | KVU_2491 and KVU_2488 and KVU_2487 and KVU_2486 and (KVU_2485 or KVU_PA0086) | -
sulfate ABC transport system | H2O [cytoplasm] + ATP [cytoplasm] + SLF [extracellular] -> SLF [cytoplasm] + PI [cytoplasm] + H [cytoplasm] + ADP [cytoplasm] | several | - | (KVU_0104 or KVU_1105) and (KVU_0105 or KVU_1109) and (KVU_0106 or KVU_1107) and (KVU_0107 or KVU_1106) | -
thiosulfate ABC transport system | H2O [cytoplasm] + ATP [cytoplasm] + THJ [extracellular] -> THJ [cytoplasm] + PI [cytoplasm] + H [cytoplasm] + ADP [cytoplasm] | several | - | (KVU_0104 or KVU_1105) and (KVU_0105 or KVU_1109) and (KVU_0106 or KVU_1107) and (KVU_0107 or KVU_1106) | -
phosphate ABC transport system | H2O [cytoplasm] + ATP [cytoplasm] + PI [extracellular] -> 2 PI [cytoplasm] + H [cytoplasm] + ADP [cytoplasm] | several | - | KVU_1524 and KVU_1525 and KVU_1526 and KVU_1527 | -
polar amino acid ABC transport system (ser) | H2O [cytoplasm] + ATP [cytoplasm] + SER [extracellular] -> PI [cytoplasm] + H [cytoplasm] + ADP [cytoplasm] + SER [cytoplasm] | several | - | ((KVU_0296 or KVU_2497 or KVU_PB0099) and (KVU_0294 or KVU_0295 or KVU_2494 or KVU_2495 or KVU_PB0100 or KVU_PB0101) and (KVU_0297 or KVU_2496)) or (KVU_2065 and KVU_2067 and KVU_2068 and KVU_2069) | -
polar amino acid ABC transport system (tyr) | H2O [cytoplasm] + TYR [extracellular] + ATP [cytoplasm] -> TYR [cytoplasm] + PI [cytoplasm] + H [cytoplasm] + ADP [cytoplasm] | several | - | ((KVU_0296 or KVU_2497 or KVU_PB0099) and (KVU_0294 or KVU_0295 or KVU_2494 or KVU_2495 or KVU_PB0100 or KVU_PB0101) and (KVU_0297 or KVU_2496)) or (KVU_2065 and KVU_2067 and KVU_2068 and KVU_2069) | -
polar amino acid ABC transport system (gly) | H2O [cytoplasm] + GLY [extracellular] + ATP [cytoplasm] -> PI [cytoplasm] + H [cytoplasm] + ADP [cytoplasm] + GLY [cytoplasm] | several | - | ((KVU_0296 or KVU_2497 or KVU_PB0099) and (KVU_0294 or KVU_0295 or KVU_2494 or KVU_2495 or KVU_PB0100 or KVU_PB0101) and (KVU_0297 or KVU_2496)) or (KVU_2065 and KVU_2067 and KVU_2068 and KVU_2069) or (KVU_PB0152 and KVU_PB0153 and KVU_PB0154) | -
polar amino acid ABC transport system (asp) | H2O [cytoplasm] + ATP [cytoplasm] + ASP [extracellular] -> ASP [cytoplasm] + H [cytoplasm] + ADP [cytoplasm] + PI [cytoplasm] | several | - | ((KVU_0296 or KVU_2497 or KVU_PB0099) and (KVU_0294 or KVU_0295 or KVU_2494 or KVU_2495 or KVU_PB0100 or KVU_PB0101) and (KVU_0297 or KVU_2496)) or (KVU_2065 and KVU_2067 and KVU_2068 and KVU_2069) | -
polar amino acid ABC transport system (glu) | H2O [cytoplasm] + ATP [cytoplasm] + GLU [extracellular] -> PI [cytoplasm] + H [cytoplasm] + ADP [cytoplasm] + GLU [cytoplasm] | several | - | ((KVU_0296 or KVU_2497 or KVU_PB0099) and (KVU_0294 or KVU_0295 or KVU_2494 or KVU_2495 or KVU_PB0100 or KVU_PB0101) and (KVU_0297 or KVU_2496)) or (KVU_2065 and KVU_2067 and KVU_2068 and KVU_2069) | -
polar amino acid ABC transport system (asn) | H2O [cytoplasm] + ATP [cytoplasm] + ASN [extracellular] -> PI [cytoplasm] + H [cytoplasm] + ASN [cytoplasm] + ADP [cytoplasm] | several | - | ((KVU_0296 or KVU_2497 or KVU_PB0099) and (KVU_0294 or KVU_0295 or KVU_2494 or KVU_2495 or KVU_PB0100 or KVU_PB0101) and (KVU_0297 or KVU_2496)) or (KVU_2065 and KVU_2067 and KVU_2068 and KVU_2069) | -
polar amino acid ABC transport system (gln) | H2O [cytoplasm] + GLN [extracellular] + ATP [cytoplasm] -> GLN [cytoplasm] + PI [cytoplasm] + H [cytoplasm] + ADP [cytoplasm] | several | - | ((KVU_0296 or KVU_2497 or KVU_PB0099) and (KVU_0294 or KVU_0295 or KVU_2494 or KVU_2495 or KVU_PB0100 or KVU_PB0101) and (KVU_0297 or KVU_2496)) or (KVU_2065 and KVU_2067 and KVU_2068 and KVU_2069) | -
general L-amino acid ABC transport system (pro) | H2O [cytoplasm] + ATP [cytoplasm] + PRO [extracellular] -> PRO [cytoplasm] + PI [cytoplasm] + H [cytoplasm] + ADP [cytoplasm] | several | - | (KVU_2065 and KVU_2067 and KVU_2068 and KVU_2069) or (KVU_PB0152 and KVU_PB0153 and KVU_PB0154) | -
general L-amino acid ABC transport system (trp) | H2O [cytoplasm] + TRP [extracellular] + ATP [cytoplasm] -> PI [cytoplasm] + H [cytoplasm] + ADP [cytoplasm] + TRP [cytoplasm] | several | - | KVU_2065 and KVU_2067 and KVU_2068 and KVU_2069 | -
general L-amino acid ABC transport system (phe) | H2O [cytoplasm] + PHE [extracellular] + ATP [cytoplasm] -> PHE [cytoplasm] + H [cytoplasm] + ADP [cytoplasm] + PI [cytoplasm] | several | - | KVU_2065 and KVU_2067 and KVU_2068 and KVU_2069 | -
general L-amino acid ABC transport system (ala) | H2O [cytoplasm] + ALA [extracellular] + ATP [cytoplasm] -> PI [cytoplasm] + H [cytoplasm] + ADP [cytoplasm] + ALA [cytoplasm] | several | - | KVU_2065 and KVU_2067 and KVU_2068 and KVU_2069 | -
D-methionine ABC transport system | H2O [cytoplasm] + MET [extracellular] + ATP [cytoplasm] -> PI [cytoplasm] + H [cytoplasm] + ADP [cytoplasm] + MET [cytoplasm] | several | - | (KVU_0846 or KVU_1373 or KVU_1890 or KVU_PB0198) and (KVU_0847 or KVU_1374 or KVU_1888 or KVU_PB0197) and (KVU_0844 or KVU_1375 or KVU_1887) and (KVU_0848 or KVU_1377 or KVU_1885 or KVU_PB0194) and (KVU_0845 or KVU_1376 or KVU_1886 or KVU_PB0195) | -
D-methionine ABC transport system (D-met) | H2O [cytoplasm] + DMET [extracellular] + ATP [cytoplasm] -> DMET [cytoplasm] + H [cytoplasm] + ADP [cytoplasm] + PI [cytoplasm] | several | - | (KVU_1069 or KVU_1839) and (KVU_1070 or KVU_1840) and (KVU_1071 or KVU_1738 or KVU_1837) | -
L-methionine S-oxide ABC transport system | H2O [cytoplasm] + ATP [cytoplasm] + METOX [extracellular] -> METOX [cytoplasm] + PI [cytoplasm] + H [cytoplasm] + ADP [cytoplasm] | several | - | (KVU_1069 or KVU_1839) and (KVU_1070 or KVU_1840) and (KVU_1071 or KVU_1738 or KVU_1837) | -
simple sugar ABC transporter (glucose) | H2O [cytoplasm] + ATP [cytoplasm] + GLC [extracellular] -> GLC [cytoplasm] + H [cytoplasm] + ADP [cytoplasm] + PI [cytoplasm] | several | - | (KVU_0388 or KVU_2595) and (KVU_0386 or KVU_0574 or KVU_2593 or KVU_2594) and (KVU_0489 or KVU_2592) | -
simple sugar ABC transporter (fructose) | H2O [cytoplasm] + FRU [extracellular] + ATP [cytoplasm] -> FRU [cytoplasm] + H [cytoplasm] + ADP [cytoplasm] + PI [cytoplasm] | several | - | (KVU_0388 or KVU_2595) and (KVU_0386 or KVU_0574 or KVU_2593 or KVU_2594) and (KVU_0489 or KVU_2592) | -
simple sugar ABC transporter (sorbose) | H2O [cytoplasm] + ATP [cytoplasm] + SOR [extracellular] -> PI [cytoplasm] + H [cytoplasm] + ADP [cytoplasm] + SOR [cytoplasm] | several | - | (KVU_0388 or KVU_2595) and (KVU_0386 or KVU_0574 or KVU_2593 or KVU_2594) and (KVU_0489 or KVU_2592) | -
simple sugar ABC transporter (lactose) | H2O [cytoplasm] + LAC [extracellular] + ATP [cytoplasm] -> PI [cytoplasm] + H [cytoplasm] + ADP [cytoplasm] + LAC [cytoplasm] | several | - | (KVU_0388 or KVU_2595) and (KVU_0386 or KVU_0574 or KVU_2593 or KVU_2594) and (KVU_0489 or KVU_2592) | -
simple sugar ABC transporter (mannose) | H2O [cytoplasm] + MAN [extracellular] + ATP [cytoplasm] -> PI [cytoplasm] + H [cytoplasm] + ADP [cytoplasm] + MAN [cytoplasm] | several | - | (KVU_0388 or KVU_2595) and (KVU_0386 or KVU_0574 or KVU_2593 or KVU_2594) and (KVU_0489 or KVU_2592) | -
simple sugar ABC transporter (mannitol) | H2O [cytoplasm] + MNT [extracellular] + ATP [cytoplasm] -> PI [cytoplasm] + MNT [cytoplasm] + H [cytoplasm] + ADP [cytoplasm] | several | - | (KVU_0388 or KVU_2595) and (KVU_0386 or KVU_0574 or KVU_2593 or KVU_2594) and (KVU_0489 or KVU_2592) | -
simple sugar ABC transporter (gulose) | H2O [cytoplasm] + GUL [extracellular] + ATP [cytoplasm] -> PI [cytoplasm] + H [cytoplasm] + ADP [cytoplasm] + GUL [cytoplasm] | several | - | (KVU_0388 or KVU_2595) and (KVU_0386 or KVU_0574 or KVU_2593 or KVU_2594) and (KVU_0489 or KVU_2592) | -
simple sugar ABC transporter (galatose) | H2O [cytoplasm] + ATP [cytoplasm] + GAL [extracellular] -> PI [cytoplasm] + H [cytoplasm] + ADP [cytoplasm] + GAL [cytoplasm] | several | - | (KVU_0388 or KVU_2595) and (KVU_0386 or KVU_0574 or KVU_2593 or KVU_2594) and (KVU_0489 or KVU_2592) | -
simple sugar ABC transporter (xylulose) | XUL [extracellular] + H2O [cytoplasm] + ATP [cytoplasm] -> PI [cytoplasm] + H [cytoplasm] + ADP [cytoplasm] + XUL [cytoplasm] | several | - | (KVU_0388 or KVU_2595) and (KVU_0386 or KVU_0574 or KVU_2593 or KVU_2594) and (KVU_0489 or KVU_2592) | -
simple sugar ABC transporter (rhamnose) | RHA [extracellular] + H2O [cytoplasm] + ATP [cytoplasm] -> PI [cytoplasm] + H [cytoplasm] + ADP [cytoplasm] + RHA [cytoplasm] | several | - | (KVU_0388 or KVU_2595) and (KVU_0386 or KVU_0574 or KVU_2593 or KVU_2594) and (KVU_0489 or KVU_2592) | -
simple sugar ABC transporter (arabinose) | H2O [cytoplasm] + LARAB [extracellular] + ATP [cytoplasm] -> PI [cytoplasm] + H [cytoplasm] + ADP [cytoplasm] + LARAB [cytoplasm] | several | - | (KVU_0388 or KVU_2595) and (KVU_0386 or KVU_0574 or KVU_2593 or KVU_2594) and (KVU_0489 or KVU_2592) | -
simple sugar ABC transporter (ribose) | H2O [cytoplasm] + ATP [cytoplasm] + RIB [extracellular] -> PI [cytoplasm] + RIB [cytoplasm] + H [cytoplasm] + ADP [cytoplasm] | several | - | (KVU_0388 or KVU_2595) and (KVU_0386 or KVU_0574 or KVU_2593 or KVU_2594) and (KVU_0489 or KVU_2592) | -
simple sugar ABC transporter (deoxyribose) | H2O [cytoplasm] + ATP [cytoplasm] + DRIB [extracellular] -> PI [cytoplasm] + H [cytoplasm] + ADP [cytoplasm] + DRIB [cytoplasm] | several | - | (KVU_0388 or KVU_2595) and (KVU_0386 or KVU_0574 or KVU_2593 or KVU_2594) and (KVU_0489 or KVU_2592) | -
multiple sugar ABC transport system (lactose) | H2O [cytoplasm] + LACTOSE [extracellular] + ATP [cytoplasm] -> PI [cytoplasm] + H [cytoplasm] + ADP [cytoplasm] + LACTOSE [cytoplasm] | several | - | (KVU_0080 or KVU_1389 or KVU_1644 or KVU_PA0221) and (KVU_0077 or KVU_1358 or KVU_1387 or KVU_1641 or KVU_2005 or KVU_PA0219) and (KVU_0078 or KVU_1357 or KVU_1388 or KVU_1642 or KVU_2004 or KVU_PA0220) and (KVU_0076 or KVU_0557 or KVU_1359 or KVU_1640 or KVU_2006 or KVU_PA0218) | -
multiple sugar ABC transport system (cellobiose) | H2O [cytoplasm] + ATP [cytoplasm] + CELLOB [extracellular] -> PI [cytoplasm] + H [cytoplasm] + CELLOB [cytoplasm] + ADP [cytoplasm] | several | - | (KVU_0080 or KVU_1389 or KVU_1644 or KVU_PA0221) and (KVU_0077 or KVU_1358 or KVU_1387 or KVU_1641 or KVU_2005 or KVU_PA0219) and (KVU_0078 or KVU_1357 or KVU_1388 or KVU_1642 or KVU_2004 or KVU_PA0220) and (KVU_0076 or KVU_0557 or KVU_1359 or KVU_1640 or KVU_2006 or KVU_PA0218) | -
multiple sugar ABC transport system (raffinose) | RAF [extracellular] + H2O [cytoplasm] + ATP [cytoplasm] -> PI [cytoplasm] + H [cytoplasm] + ADP [cytoplasm] + RAF [cytoplasm] | several | - | (KVU_0080 or KVU_1389 or KVU_1644 or KVU_PA0221) and (KVU_0077 or KVU_1358 or KVU_1387 or KVU_1641 or KVU_2005 or KVU_PA0219) and (KVU_0078 or KVU_1357 or KVU_1388 or KVU_1642 or KVU_2004 or KVU_PA0220) and (KVU_0076 or KVU_0557 or KVU_1359 or KVU_1640 or KVU_2006 or KVU_PA0218) | -
multiple sugar ABC transport system (inositol) | H2O [cytoplasm] + MYOI [extracellular] + ATP [cytoplasm] -> PI [cytoplasm] + MYOI [cytoplasm] + H [cytoplasm] + ADP [cytoplasm] | several | - | (KVU_0080 or KVU_1389 or KVU_1644 or KVU_PA0221) and (KVU_0077 or KVU_1358 or KVU_1387 or KVU_1641 or KVU_2005 or KVU_PA0219) and (KVU_0078 or KVU_1357 or KVU_1388 or KVU_1642 or KVU_2004 or KVU_PA0220) and (KVU_0076 or KVU_0557 or KVU_1359 or KVU_1640 or KVU_2006 or KVU_PA0218) | -
multiple sugar ABC transport system (chitobiose) | H2O [cytoplasm] + ATP [cytoplasm] + CHIB [extracellular] -> PI [cytoplasm] + CHIB [cytoplasm] + H [cytoplasm] + ADP [cytoplasm] | several | - | (KVU_0080 or KVU_1389 or KVU_1644 or KVU_PA0221) and (KVU_0077 or KVU_1358 or KVU_1387 or KVU_1641 or KVU_2005 or KVU_PA0219) and (KVU_0078 or KVU_1357 or KVU_1388 or KVU_1642 or KVU_2004 or KVU_PA0220) and (KVU_0076 or KVU_0557 or KVU_1359 or KVU_1640 or KVU_2006 or KVU_PA0218) | -
multiple sugar ABC transport system (iditol) | H2O [cytoplasm] + IDTOL [extracellular] + ATP [cytoplasm] -> PI [cytoplasm] + H [cytoplasm] + ADP [cytoplasm] + IDTOL [cytoplasm] | several | - | (KVU_0080 or KVU_1389 or KVU_1644 or KVU_PA0221) and (KVU_0077 or KVU_1358 or KVU_1387 or KVU_1641 or KVU_2005 or KVU_PA0219) and (KVU_0078 or KVU_1357 or KVU_1388 or KVU_1642 or KVU_2004 or KVU_PA0220) and (KVU_0076 or KVU_0557 or KVU_1359 or KVU_1640 or KVU_2006 or KVU_PA0218) | -
multiple sugar ABC transport system (sorbitol) | H2O [cytoplasm] + ATP [cytoplasm] + SOT [extracellular] -> PI [cytoplasm] + H [cytoplasm] + SOT [cytoplasm] + ADP [cytoplasm] | several | - | (KVU_0080 or KVU_1389 or KVU_1644 or KVU_PA0221) and (KVU_0077 or KVU_1358 or KVU_1387 or KVU_1641 or KVU_2005 or KVU_PA0219) and (KVU_0078 or KVU_1357 or KVU_1388 or KVU_1642 or KVU_2004 or KVU_PA0220) and (KVU_0076 or KVU_0557 or KVU_1359 or KVU_1640 or KVU_2006 or KVU_PA0218) | -
iron ABC transport system | H2O [cytoplasm] + FE2 [extracellular] + ATP [cytoplasm] -> PI [cytoplasm] + FE2 [cytoplasm] + H [cytoplasm] + ADP [cytoplasm] | several | - | KVU_2155 and KVU_2156 and KVU_2157 and KVU_2158 | -
iron(2+) transport | FE2 [extracellular] <-> FE2 [cytoplasm] | several | - | - | -
putrescine ABC transport system | H2O [cytoplasm] + PTRSC [extracellular] + ATP [cytoplasm] -> PI [cytoplasm] + H [cytoplasm] + ADP [cytoplasm] + PTRSC [cytoplasm] | several | - | (KVU_0211 or KVU_1078) and (KVU_0210 or KVU_0827 or KVU_1160) and KVU_0213 and KVU_2410 | -
spermidine ABC transport system | H2O [cytoplasm] + SPRMD [extracellular] + ATP [cytoplasm] -> PI [cytoplasm] + H [cytoplasm] + ADP [cytoplasm] + SPRMD [cytoplasm] | several | - | (KVU_0211 or KVU_1078) and (KVU_0210 or KVU_0827 or KVU_1160) and KVU_0213 and KVU_2410 | -
glycine betaine/proline ABC transport system | H2O [cytoplasm] + CHO [extracellular] + ATP [cytoplasm] -> PI [cytoplasm] + H [cytoplasm] + ADP [cytoplasm] + CHO [cytoplasm] | several | - | (KVU_PB0152 and KVU_PB0153 and KVU_PB0154) or (KVU_PA0117 and (KVU_PA0119 or KVU_PA0120) and KVU_PA0121) | -
choline transport in/out via proton symport | CHO [extracellular] + H [extracellular] <-> H [cytoplasm] + CHO [cytoplasm] | several | - | KVU_PA0175 | -
sulfonate/nitrate/taurine transport system | H2O [cytoplasm] + HCO3 [extracellular] + ATP [cytoplasm] -> PI [cytoplasm] + H [cytoplasm] + ADP [cytoplasm] + HCO3 [cytoplasm] | several | - | (KVU_0096 or KVU_0526 or KVU_0907 or KVU_1059 or KVU_1135 or KVU_1290 or KVU_1324 or KVU_PA0141 or KVU_PA0170) and (KVU_0098 or KVU_0524 or KVU_0525 or KVU_0911 or KVU_1057 or KVU_1133 or KVU_1292 or KVU_1323 or KVU_1634 or KVU_PA0143 or KVU_PA0173) and (KVU_0097 or KVU_0523 or KVU_1056 or KVU_1134 or KVU_1291 or KVU_1322 or KVU_1536 or KVU_1633 or KVU_PA0142 or KVU_PA0172) | -
biotin ABC transport system | BT [extracellular] + H2O [cytoplasm] + ATP [cytoplasm] -> PI [cytoplasm] + H [cytoplasm] + ADP [cytoplasm] + BT [cytoplasm] | several | - | KVU_0534 and KVU_0920 | -
heme ABC transport system | H2O [cytoplasm] + HEME [cytoplasm] + ATP [cytoplasm] -> PI [cytoplasm] + H [cytoplasm] + ADP [cytoplasm] + HEME [extracellular] | several | - | KVU_0864 and KVU_0865 and KVU_0866 | -
glucuronate transport | GLCUNT [extracellular] <-> GLCUNT [cytoplasm] | several | - | - | -
2-keto-l-gulonic acid transport | 2KLG [cytoplasm] <-> 2KLG [extracellular] | several | - | - | -
glycerol transport | GL [extracellular] <-> GL [cytoplasm] | several | - | - | -
pyruvate tranport | PYR [extracellular] <-> PYR [cytoplasm] | several | - | - | -
biotin transport (bioY) | BT [extracellular] -> BT [cytoplasm] | several | - | KVU_0534 or KVU_0920 | -
thiamin transport | THDP [extracellular] -> THDP [cytoplasm] | several | - | - | -
NMN permease | NMN [extracellular] <-> NMN [cytoplasm] | several | - | - | -
CO2 transport via diffusion | CO2 [extracellular] <-> CO2 [cytoplasm] | several | - | - | -
O2 transport via diffusion | O2 [extracellular] <-> O2 [cytoplasm] | several | - | - | -
ethanol transport via diffusion | ETOL [cytoplasm] <-> ETOL [extracellular] | several | - | - | -
acetaldehyde transport via diffusion | ACAL [cytoplasm] <-> ACAL [extracellular] | several | - | - | -
formate transport via diffusion | FOR [extracellular] <-> FOR [cytoplasm] | several | - | - | -
urea transport via diffusion | UREA [extracellular] <-> UREA [cytoplasm] | several | - | - | -
urate transport | URATE [extracellular] <-> URATE [cytoplasm] | several | - | - | -
H2O transport via diffusion | H2O [extracellular] <-> H2O [cytoplasm] | several | - | - | -
Ubiquinone-8 transport | Q8 [extracellular] <-> Q8 [cytoplasm] | several | - | - | -
NADH-quinone oxidoreductase (ubiquinone-8 & 3.5 protons) | 4.5 H [cytoplasm] + NADH [cytoplasm] + Q8 [cytoplasm] -> NAD [cytoplasm] + 3.5 H [extracellular] + Q8H2 [cytoplasm] | several | - | KVU_1810 and KVU_1811 and KVU_1812 and KVU_1813 and KVU_1814 and KVU_1815 and KVU_1816 and KVU_1817 and KVU_1819 and KVU_1821 and KVU_1823 and KVU_1824 and KVU_1825 and KVU_1826 | -
ubiquinol-cytochrome c reductase | 2 FERI [cytoplasm] + Q8H2 [cytoplasm] -> 2 FERO [cytoplasm] + 2 H [extracellular] + Q8 [cytoplasm] | several | - | KVU_2317 and peg.2646 [peg_DOT_2646] and peg.2647 [peg_DOT_2647] | -
cytochrome-c oxidase | 2 FERO [cytoplasm] + 0.5 O2 [cytoplasm] + 4 H [cytoplasm] -> H2O [cytoplasm] + 2 FERI [cytoplasm] + 2 H [extracellular] | several | - | (KVU_0230 or KVU_1969) and (KVU_0229 or KVU_0307) and KVU_0311 | -
cytochrome bd-I oxidase | 0.5 O2 [cytoplasm] + 2 H [cytoplasm] + Q8H2 [cytoplasm] -> H2O [cytoplasm] + 2 H [extracellular] + Q8 [cytoplasm] | several | - | (KVU_2531 and KVU_2532) or (KVU_2456 and KVU_2532) | -
tetrahydrofolic acid transport | THF [extracellular] <-> THF [cytoplasm] | several | - | - | -
dihydrofolic acid transport | DHF [extracellular] <-> DHF [cytoplasm] | several | - | - | -
5-formyltetrahydrofolic acid transport | 5FTHF [extracellular] <-> 5FTHF [cytoplasm] | several | - | - | -
5-methyltetrahydrofolic acid transport | MTHF [extracellular] <-> MTHF [cytoplasm] | several | - | - | -
CDP-ethanolamine transport | CDPETN [extracellular] <-> CDPETN [cytoplasm] | several | - | - | -
heme o transport | HEMEO [extracellular] <-> HEMEO [cytoplasm] | several | - | - | -
pyridoxine transport | PDXI [extracellular] <-> PDXI [cytoplasm] | several | - | - | -
propionic acid transport | PROP [extracellular] <-> PROP [cytoplasm] | several | - | - | -
(-)-ureidoglycolic acid transport | UGC [extracellular] <-> UGC [cytoplasm] | several | - | - | -
CDP-glycerol transport | CDPGL [extracellular] <-> CDPGL [cytoplasm] | several | - | - | -
cytosine transport | CYTS [extracellular] <-> CYTS [cytoplasm] | several | - | - | -
sulfurous acid transport | H2SO3 [extracellular] <-> H2SO3 [cytoplasm] | several | - | - | -
pyridoxine transport | PROGLY [extracellular] <-> PROGLY [cytoplasm] | several | - | - | -
nicotinic acid transport | NICA [extracellular] <-> NICA [cytoplasm] | several | - | - | -
4-hydroxybenzoate transport | 4HBZ [extracellular] <-> 4HBZ [cytoplasm] | several | - | - | -
N-acetyl-D-glucosamine transport | NAG [extracellular] <-> NAG [cytoplasm] | several | - | - | -
xanthine transport | XAN [extracellular] <-> XAN [cytoplasm] | several | - | - | -
thymine transport | THY [extracellular] <-> THY [cytoplasm] | several | - | - | -
adenine transport | AD [extracellular] <-> AD [cytoplasm] | several | - | - | -
guanine transport | GN [extracellular] <-> GN [cytoplasm] | several | - | - | -
uracil transport | URA [extracellular] <-> URA [cytoplasm] | several | - | - | -
vitanmin C transport | LAA [cytoplasm] <-> LAA [extracellular] | several | - | - | -
ACP transport | ACP [extracellular] <-> ACP [cytoplasm] | several | - | - | -
COA transport | COA [extracellular] <-> COA [cytoplasm] | several | - | - | -
pantothenate transport | PNTO [extracellular] <-> PNTO [cytoplasm] | several | - | - | -
riboflavin transport | RIBFLAV [extracellular] <-> RIBFLAV [cytoplasm] | several | - | - | -
pyrroloquinoline quinone transport | PQQ [extracellular] <-> PQQ [cytoplasm] | several | - | - | -
arginine transport via proton antiport | H [extracellular] + ARG [cytoplasm] -> H [cytoplasm] + ARG [extracellular] | several | - | KVU_2066 | -
polar amino acid ABC transport system (arg) | H2O [cytoplasm] + ARG [extracellular] + ATP [cytoplasm] -> PI [cytoplasm] + H [cytoplasm] + ADP [cytoplasm] + ARG [cytoplasm] | several | - | ((KVU_0296 or KVU_2497 or KVU_PB0099) and (KVU_0294 or KVU_0295 or KVU_2494 or KVU_2495 or KVU_PB0100 or KVU_PB0101) and (KVU_0297 or KVU_2496)) or (KVU_2065 and KVU_2067 and KVU_2068 and KVU_2069) | -
L-lysine transport out via proton antiport reversible | H [extracellular] + LYS [cytoplasm] <-> LYS [extracellular] + H [cytoplasm] | several | - | KVU_2066 or KVU_1474 | -
polar amino acid ABC transport system (lys) | H2O [cytoplasm] + LYS [extracellular] + ATP [cytoplasm] -> PI [cytoplasm] + H [cytoplasm] + ADP [cytoplasm] + LYS [cytoplasm] | several | - | ((KVU_0296 or KVU_2497 or KVU_PB0099) and (KVU_0294 or KVU_0295 or KVU_2494 or KVU_2495 or KVU_PB0100 or KVU_PB0101) and (KVU_0297 or KVU_2496)) or (KVU_2065 and KVU_2067 and KVU_2068 and KVU_2069) | -
cysteine transport via proton antiport | H [extracellular] + CYS [cytoplasm] -> CYS [extracellular] + H [cytoplasm] | several | - | KVU_1474 or KVU_2348 | -
polar amino acid ABC transport system (cys) | CYS [extracellular] + H2O [cytoplasm] + ATP [cytoplasm] -> PI [cytoplasm] + H [cytoplasm] + ADP [cytoplasm] + CYS [cytoplasm] | several | - | ((KVU_0296 or KVU_2497 or KVU_PB0099) and (KVU_0294 or KVU_0295 or KVU_2494 or KVU_2495 or KVU_PB0100 or KVU_PB0101) and (KVU_0297 or KVU_2496)) or (KVU_2065 and KVU_2067 and KVU_2068 and KVU_2069) | -

Subsystem: Transport